Result_A_niger_iMA871 (ankueken/SCC): genome-scale metabolic model of an organism or community that the file does not name
File Result_A_niger_iMA871.mat in the GitHub repository ankueken/SCC.

The model has 1377 reactions, 1047 metabolites and 824 genes. Metabolites by compartment: unstated 1047.

Subsystems (reactions, genes):
- Exchange reactions: 167, 0
- Carrier-mediated transport across the cytoplasmatic membrane: 120, 1
- Carnitine shuttle: 51, 2
- Formation of saturated cytosolic fatty acids (Even numbers): 49, 27
- Oxidation of fatty acids (even numbers): 43, 11
- Formation of saturated cytosolic fatty acids (Odd numbers): 41, 22
- Oxidation of fatty acids (odd chains): 37, 11
- Purine degradation: 28, 12
- Non-carrier-mediated transport across the mitochondrial membrane: 28, 0
- Carrier-mediated transport across the mitochondrial membrane: 28, 3
- Purine Biosynthesis (ATP, dATP, IMP, XMP, GTP, dGTP): 26, 18
- Pyrimidine biosynthesis (UTP, CTP, dCTP, dUTP and dTTP): 23, 16
- Transfer of ACP-Acyls to COA for transport and biosynthesis: 22, 1
- Removal of ACPs: 21, 0
- Transfer of Acyls to COA for transport and biosynthesis: 21, 2
- Salvage pathways for nucleotides: 21, 8
- Phenylalanine, tyrosine and tryptophan biosynthesis (aromatic amino acids): 19, 19
- Energy metabolism: 18, 58
- Embden-Meyerhoff-Parnas Pathway: 17, 21
- Tricarboxylic Acid Cycle: 17, 26
- Mannose/Mannitol, Fructose and Sorbose/Sorbitol metabolism: 14, 24
- Phenylalanine/phenylacetate degradation: 14, 4
- Biosynthesis of precursors: 13, 9
- Methionine metabolism: 12, 17
- Pyrimidine degradation: 12, 5
- Folate biosynthesis: 12, 11
- Biosynthesis of Zymosterol and Ergosterol: 11, 13
- Biosynthesis of Lanosterol: 11, 17
- Lysine biosynthesis: 10, 10
- Non-carrier-mediated transport across the cytoplasmastic membrane: 10, 0
- Phosphatidylcholine: 10, 12
- Gluconic acid/Gluconate metabolism: 10, 17
- Histidine biosynthesis: 10, 11
- Glycerol metabolism: 10, 8
- Catechol and protocatechuate pathways: 10, 12
- Formation of unsaturated cytosolic fatty acids: 9, 4
- Serine, glycine and threonine biosynthesis: 9, 16
- Coenzyme A and pantothenate biosynthesis: 9, 5
- Acetate/Acetaldehyde/Ethanol metabolism: 9, 30
- Valine and leucine biosynthesis: 8, 18
- Sulfur metabolism: 8, 6
- Glutamate and glutamine metabolism: 8, 10
- Folate one-carbon pool: 8, 5
- Nicotinate and Nicotinamide biosynthesis: 8, 7
- NADP and NAD degradation: 8, 2
- Pentose-Phosphate Shunt: 8, 9
- Pyrimidine conversions: 8, 8
- Phosphatidylethanolamine: 7, 10
- D-Erythrose/Erythritol metabolism: 7, 1
- Galactose/Galactitol metabolism: 7, 12
- Nitrogen metabolism: 7, 13
- Homoserine biosynthesis: 7, 8
- Alanine, aspartate and asparagine biosynthesis: 7, 11
- Methylglyoxal bypass: 7, 7
- Methylcitrate pathway: 7, 9
- Proline biosynthesis: 6, 9
- Phosphatidylserine: 6, 5
- Cardiolipin: 6, 5
- Metabolism of Ergosterol esters: 6, 3
- Arginine metabolism: 6, 21
- Biosynthesis of ceramide-P-inositol and trigalactosyldimannosylinositolphosphorylceramide (GPSL G): 6, 4
- C-compounds conversions: 6, 2
- Isoleucine biosynthesis: 5, 14
- Ribose: 5, 6
- Ornithine cycle: 5, 5
- Glycerolipid biosynthesis: 5, 4
- Biotin biosynthesis: 5, 6
- Chitin hydrolysis: 5, 22
- Pyruvate metabolism: 5, 12
- Chitin biosynthesis: 5, 11
- Gentisate pathway: 5, 3
- Mandelate degradation: 5, 2
- Tryptophan degradation: 5, 6
- Glutathione biosynthesis: 4, 5
- D-arabinose metabolism: 4, 4
- Galactonic acid/Galactonate metabolism: 4, 2
- Urea cycle: 4, 4
- Glucan Biosynthesis: 4, 8
- Ferulic acid degradation: 4, 5
- Dimethylterephthalate degradation: 4, 0
- D-Xylose/D,L-Xylulose/Xylitol metabolism: 3, 6
- L-Arabinose/Arabitol metabolism: 3, 4
- Threonine and serine degradation: 3, 2
- Galacturonate degradation: 3, 0
- Rhamnose metabolism: 3, 0
- Biosynthesis of Galactocerebroside: 3, 1
- Oxalic acid: 3, 3
- TCA intermediates metabolism: 3, 3
- Formic acid: 3, 3
- 4-aminobutyrate (GABA) shunt: 3, 7
- Indole degradations: 3, 0
- Stachyose / Raffinose / Sucrose degradation: 3, 7
- Cyanoamino acid metabolism: 2, 8
- Xylulose: 2, 2
- Tartrate metabolism: 2, 1
- Phospholipid degradation: 2, 3
- Ribulose: 2, 1
- Histidine degradation: 2, 0
- Fatty acids conversions: 2, 1
- Cysteine biosynthesis: 2, 6
- Cysteine degradation: 2, 2
- Glycerolipid degradation: 2, 13
- Mono- and di-galactosyldiglyceride biosynthesis: 2, 0
- Biosynthesis of Cerebrin 6: 2, 1
- Biosynthesis of Cerebrin 5: 2, 1
- Biosynthesis of Cerebrin 4: 2, 1
- Biosynthesis of Cerebrin 3: 2, 1
- Biosynthesis of Glucocerebroside 3: 2, 2
- Galactosaminogalactan: 2, 0
- Oxygen metabolism: 2, 3
- Oxidation of malate to pyruvate: 2, 2
- Glyoxylate Shunt: 2, 2
- Pentylamine: 2, 6
- Butylamine: 2, 6
- Malate-Aspartate shuttle: 2, 0
- Resorcinol degradation: 2, 1
- Benzonitrile degradation: 2, 16
- Vanillate degradation: 2, 2
- Trehalose hydrolysis: 2, 2
- Maltose: 2, 5
- Lactose: 2, 5
- Purine conversions: 1, 2
- Beta-alanine biosynthesis: 1, 0
- Proline degradation: 1, 3
- Biosynthesis of Cerebrin 2: 1, 1
- Alphaamylase production: 1, 0
- Glucoamylase production: 1, 0
- Ochratoxin A biosynthesis: 1, 1
- Biomass reactions - RNA formation: 1, 21
- Biomass reactions - Protein formation: 1, 0
- Maintenance requirements (non-growth associated): 1, 0
- Biomass reactions - Biomass formation: 1, 0
- Biomass reactions - Small molecules pool: 1, 0
- Biomass reactions - Lipids: 1, 0
- Biomass reactions - Cell wall composition: 1, 0
- Biomass reactions - DNA formation: 1, 10
- Monoglucosyloxyoctadecenoic acid: 1, 0
- Biosynthesis of Cerebrin 7: 1, 0
- Biosynthesis of Glucocerebroside 2: 1, 1
- Galactoglucomannan: 1, 0
- Biosynthesis of Glucocerebroside 4: 1, 1
- Glycerate metabolism: 1, 1
- L-lactate: 1, 1
- Asparagine degradation: 1, 2
- Aspartate degradation: 1, 1
- 3-Cyanopyridine degradation: 1, 8
- Methanol: 1, 19
- Hydroxyquinol pathway: 1, 2
- Benzoylamine degradation: 1, 6
- Tyrosine degradation: 1, 2
- Salicylic acid degradation: 1, 17
- 3-Hydroxykynurenine degradation: 1, 2
- Tannic acid degradation: 1, 14
- 3-hydroxybenzoate degradation: 1, 8
- Coumarate degradation: 1, 0
- Melibiose: 1, 6
- Trehalose biosynthesis: 1, 2